Duganella_sp_CF402 (ranjanpornl/smetana_tests): Histidine metabolism
Organism: Duganella sp. CF402
4 reactions and 4 genes.
The model file names no subsystems; reactions are grouped by the subsystem or pathway that their identifiers have in BiGG, VMH, KEGG or MetaCyc, so a group may be only a fragment of its pathway.

- Allantoate + H2O ⇌ (-)-Ureidoglycolate + Urea in the cytosol. Allantoate amidinohydrolase  reversible (EC 3.5.3.4), no gene assigned.
- L-Aspartate + CO2 + Ammonium ⇌ N-Carbamoyl-L-aspartate + H2O + 2 H+ in the cytosol. ASLP, no gene assigned.
- L-Glutamate + 3-(Imidazol-4-yl)-2-oxopropyl phosphate → 2-Oxoglutarate + L-Histidinol phosphate in the cytosol. Histidinol-phosphate transaminase (EC 2.6.1.9), encoded by Ga0066743_0780 or Ga0066743_5208.
- ATP + Alpha-D-Ribose 5-phosphate ⇌ AMP + H+ + 5-Phospho-alpha-D-ribose 1-diphosphate in the cytosol. Phosphoribosylpyrophosphate synthetase (EC 2.7.6.1), encoded by Ga0066743_0486 or Ga0066743_4719.

Genes: Ga0066743_0780, Ga0066743_5208, Ga0066743_0486, Ga0066743_4719